Valine, leucine and isoleucine degradation - Rippkaea orientalis PCC 8802
KEGG pathway cyh00280
Organism: Rippkaea orientalis PCC 8802 (Prokaryotes > Bacteria > Cyanobacteriota > Rippkaea)
The steps and any description are KEGG's general ones. This genome's genes are matched to them by orthology.
Class: Metabolism > Amino acid metabolism

Reactions
L-Leucine <=> 4-Methyl-2-oxopentanoate. L-Leucine + 2-Oxoglutarate <=> 4-Methyl-2-oxopentanoate + L-Glutamate (R01090, EC 2.6.1.42). Catalysed by branched-chain amino acid aminotransferase: Cyan8802_3298.
Enzyme N6-(dihydrolipoyl)lysine => Enzyme N6-(lipoyl)lysine. Enzyme N6-(dihydrolipoyl)lysine + NAD+ <=> Enzyme N6-(lipoyl)lysine + NADH + H+ (R07618, EC 1.8.1.4). Catalysed by dihydrolipoyl dehydrogenase: Cyan8802_3968.
(S)-3-Hydroxyisobutyrate <=> (S)-Methylmalonate semialdehyde. (S)-3-Hydroxyisobutyrate + NAD+ <=> (S)-Methylmalonate semialdehyde + NADH + H+ (R05066, EC 1.1.1.31). Catalysed by 3-hydroxyisobutyrate dehydrogenase: Cyan8802_1333, Cyan8802_3078.
(S)-Methylmalonate semialdehyde => Methylmalonate. (S)-Methylmalonate semialdehyde + NAD+ + H2O <=> Methylmalonate + NADH + H+ (R03869, EC 1.2.1.3). Catalysed by aldehyde dehydrogenase (NAD+): Cyan8802_0334, Cyan8802_1556.
Methylmalonate => (R)-Methylmalonyl-CoA. Methylmalonate + CoA + ATP <=> (R)-Methylmalonyl-CoA + AMP + Diphosphate (R03383, EC 6.2.1.-). Catalysed by malonyl-CoA/methylmalonyl-CoA synthetase: Cyan8802_2184.
L-Valine <=> 3-Methyl-2-oxobutanoic acid. L-Valine + 2-Oxoglutarate <=> 3-Methyl-2-oxobutanoic acid + L-Glutamate (R01214, EC 2.6.1.42). Catalysed by branched-chain amino acid aminotransferase: Cyan8802_3298.
L-Isoleucine <=> (S)-3-Methyl-2-oxopentanoic acid. L-Isoleucine + 2-Oxoglutarate <=> (S)-3-Methyl-2-oxopentanoic acid + L-Glutamate (R02199, EC 2.6.1.42). Catalysed by branched-chain amino acid aminotransferase: Cyan8802_3298.

Compounds on the reference map, across all species
Acetyl-CoA; Thiamin diphosphate; Succinyl-CoA; Propanoyl-CoA; L-Leucine; 3-Methyl-2-oxobutanoic acid; Acetoacetate; L-Valine; 4-Methyl-2-oxopentanoate; Acetoacetyl-CoA; 2-Methyl-3-oxopropanoate; (S)-3-Hydroxy-3-methylglutaryl-CoA; L-Isoleucine; 2-Methylpropanoyl-CoA; (S)-3-Methyl-2-oxopentanoic acid; (S)-Methylmalonyl-CoA; (R)-3-Amino-2-methylpropanoate; (R)-Methylmalonyl-CoA; Methylmalonate; 3-Methylbutanoyl-CoA; 3-Methylcrotonyl-CoA; 3-Methylglutaconyl-CoA; L-3-Aminoisobutanoate; 2-Methylacetoacetyl-CoA; 2-Methylbut-2-enoyl-CoA; 2-Methylprop-2-enoyl-CoA; (2S,3S)-3-Hydroxy-2-methylbutanoyl-CoA; Branched chain fatty acid; 3-Hydroxyisovaleryl-CoA; (S)-3-Hydroxyisobutyryl-CoA; (S)-3-Hydroxyisobutyrate; (S)-Methylmalonate semialdehyde; Enzyme N6-(lipoyl)lysine; Enzyme N6-(dihydrolipoyl)lysine; 3-Methyl-1-hydroxybutyl-ThPP; [Dihydrolipoyllysine-residue (2-methylpropanoyl)transferase] S-(3-methylbutanoyl)dihydrolipoyllysine; 2-Methyl-1-hydroxypropyl-ThPP; [Dihydrolipoyllysine-residue (2-methylpropanoyl)transferase] S-(2-methylpropanoyl)dihydrolipoyllysine; 2-Methyl-1-hydroxybutyl-ThPP; [Dihydrolipoyllysine-residue (2-methylpropanoyl)transferase] S-(2-methylbutanoyl)dihydrolipoyllysine; (S)-2-Methylbutanoyl-CoA; 3-Hydroxyisovalerate

Related pathways
Citrate cycle (TCA cycle); Pyrimidine metabolism; Valine, leucine and isoleucine biosynthesis; Propanoate metabolism; Terpenoid backbone biosynthesis
